Cardiolipin Biosynthesis CL(10:0/11:0/i-13:0/23:0) (SMP0176268, PW177960)

Organism: Homo sapiens
Category: Metabolic

Description
Cardiolipin (CL) is an important component of the inner mitochondrial membrane where it constitutes about 20% of the total lipid composition. It is essential for the optimal function of numerous enzymes that are involved in mitochondrial energy metabolism (Wikipedia). Cardiolipin biosynthesis occurs mainly in the mitochondria, but there also exists an alternative synthesis route for CDP-diacylglycerol that takes place in the endoplasmic reticulum. This second route may supplement this pathway. All membrane-localized enzymes are coloured dark green in the image. First, dihydroxyacetone phosphate (or glycerone phosphate) from glycolysis is used by the cytosolic enzyme glycerol-3-phosphate dehydrogenase [NAD(+)] to synthesize sn-glycerol 3-phosphate. Second, the mitochondrial outer membrane enzyme glycerol-3-phosphate acyltransferase esterifies an acyl-group to the sn-1 position of sn-glycerol 3-phosphate to form 1-acyl-sn-glycerol 3-phosphate (lysophosphatidic acid or LPA). Third, the enzyme 1-acyl-sn-glycerol-3-phosphate acyltransferase converts LPA into phosphatidic acid (PA or 1,2-diacyl-sn-glycerol 3-phosphate) by esterifying an acyl-group to the sn-2 position of the glycerol backbone. PA is then transferred to the inner mitochondrial membrane to continue cardiolipin synthesis. Fourth, magnesium-dependent phosphatidate cytidylyltransferase catalyzes the conversion of PA into CDP-diacylglycerol. Fifth, CDP-diacylglycerol--glycerol-3-phosphate 3-phosphatidyltransferase synthesizes phosphatidylglycerophosphate (PGP). Sixth, phosphatidylglycerophosphatase and protein-tyrosine phosphatase dephosphorylates PGP to form phosphatidylglycerol (PG). Last, cardiolipin synthase catalyzes the synthesis of cardiolipin by transferring a phosphatidyl group from a second CDP-diacylglycerol to PG. It requires a divalent metal cation cofactor.

Reactions among these elements
1. Dihydroxyacetone phosphate + NADH => Glycerol 3-phosphate + NAD; catalysed by Glycerol-3-phosphate dehydrogenase [NAD(+)], cytoplasmic (GPD1)
2. Decanoyl-CoA + Glycerol 3-phosphate => Coenzyme A + LysoPA(10:0/0:0); catalysed by Glycerol-3-phosphate acyltransferase (GPAM), glycerol-3-phosphate acyltransferase

Proteins
Glycerol-3-phosphate dehydrogenase [NAD(+)], cytoplasmic (GPD1, P21695); 1-Acyl-sn-glycerol-3-phosphate acyltransferase epsilon (AGPAT5, Q9NUQ2); Phosphatidate cytidylyltransferase 2 (CDS2, O95674); CDP-diacylglycerol--glycerol-3-phosphate 3-phosphatidyltransferase, mitochondrial (PGS1, Q32NB8); Phosphatidylglycerophosphatase and protein-tyrosine phosphatase 1 (PTPMT1, Q8WUK0); Cardiolipin synthase (CRLS1, Q9UJA2); Glycerol-3-phosphate acyltransferase

Genes in the diagram
GPAM

Metabolites
Coenzyme A; Cytidine monophosphate; Cytidine triphosphate; Decanoyl-CoA; Dihydroxyacetone phosphate; Glycerol 3-phosphate; Hydrogen Ion; LysoPA(10:0/0:0); NAD; NADH; PG(16:0/16:0); Phosphate; Pyrophosphate; Undecanoyl-CoA; Water

References
PMID 16678169, PMID 21173190, PMID 22409430, PMID 18238778, PMID 16460752, PMID 24549054, PMID 7772607, PMID 14702039, PMID 17974005